De Novo Triacylglycerol Biosynthesis TG(20:2(11Z,14Z)/20:0/20:2(11Z,14Z)) (SMP0160304)

Organism: Bos taurus
Category: Metabolite Pathway / Metabolic
Propagated by homology from SMP0034654

Reactions among these elements:
1. Dihydroxyacetone phosphate + NADH => Glycerol 3-phosphate + NAD; enzyme: Glycerol-3-phosphate dehydrogenase [NAD(+)], cytoplasmic (GPD1)
2. Eicosadienoyl-CoA + Glycerol 3-phosphate => Coenzyme A + LysoPA(20:2(11Z,14Z)/0:0); enzyme: Glycerol-3-phosphate acyltransferase (GNPAT)
3. LysoPA(20:2(11Z,14Z)/0:0) + Eicosanoyl-CoA => Coenzyme A + PA(20:2(11Z,14Z)/20:0); enzyme: 1-Acyl-sn-glycerol-3-phosphate acyltransferase
4. PA(20:2(11Z,14Z)/20:0) + Water => DG(20:2(11Z,14Z)/20:0/0:0) + Phosphate; enzyme: Phosphatidate phosphatase
5. DG(20:2(11Z,14Z)/20:0/0:0) + Eicosadienoyl-CoA => TG(20:2(11Z,14Z)/20:0/20:2(11Z,14Z)) + Coenzyme A; enzyme: Diacylglycerol O-acyltransferase

Proteins:
Glycerol-3-phosphate dehydrogenase [NAD(+)], cytoplasmic (GPD1, Q5EA88)

Metabolites:
Coenzyme A; DG(20:2(11Z,14Z)/20:0/0:0); Dihydroxyacetone phosphate; Eicosadienoyl-CoA; Eicosanoyl-CoA; Glycerol 3-phosphate; Hydrogen Ion; LysoPA(20:2(11Z,14Z)/0:0); NAD; NADH; PA(20:2(11Z,14Z)/20:0); Phosphate; TG(20:2(11Z,14Z)/20:0/20:2(11Z,14Z)); Water

Description:
A triglyceride (TG, triacylglycerol, TAG, or triacylglyceride) is an ester derived from glycerol and three fatty acids. Triglycerides are the main constituents of body fat in humans and other animals, as well as vegetable fat. They are also present in the blood to enable the bidirectional transference of adipose fat and blood glucose from the liver, and are a major component of human skin oils. (Wikipedia) De novo biosynthesis of triglycerides is also known as the phosphatidic acid pathway, and it is mainly associated with the liver and adipose tissue. All membrane-localized enzymes are coloured dark green in the image. First, dihydroxyacetone phosphate (or glycerone phosphate) from glycolysis is used by the cytosolic enzyme glycerol-3-phosphate dehydrogenase [NAD(+)] to synthesize sn-glycerol 3-phosphate. Second, the mitochondrial outer membrane enzyme glycerol-3-phosphate acyltransferase esterifies an acyl-group to the sn-1 position of sn-glycerol 3-phosphate to form 1-acyl-sn-glycerol 3-phosphate (lysophosphatidic acid or LPA). The next three steps are localized to the endoplasmic reticulum membrane. The enzyme 1-acyl-sn-glycerol-3-phosphate acyltransferase converts LPA into phosphatidic acid (1,2-diacyl-sn-glycerol 3-phosphate) by esterifying an acyl-group to the sn-2 position of the glycerol backbone. Next, magnesium-dependent phosphatidate phosphatase catalyzes the conversion of phosphatidic acid into diacylglycerol. Last, the enzyme diacylglycerol O-acyltransferase synthesizes triacylglycerol from diacylglycerol and a fatty acyl-CoA.

References:
PMID 16305752, PMID 16276094, PMID 11860120, PMID 19393038, PMID 11827942, PMID 12077321